iSMUL-20150520-smul33 (euba/BacArena): Transport, Inner Membrane
Organism: an organism or community that the file does not name
3 reactions and 1 gene.

- acetate [periplasm] + Na+ [periplasm] => Na+ [cytosol] + acetate [cytosol]. acetate transport via natrium symport, encoded by SMUL_2212.
- H+ [periplasm] + formate [periplasm] => formate [cytosol] + H+ [cytosol]. formate transport via proton symport, no gene assigned.
- formate [cytosol] <=> formate [periplasm]. formate transport via diffusion, no gene assigned.